One subsystem of Path2Models BMID000000140668, a genome-scale metabolic model of Arthrobacter aurescens (strain TC1): 3 reactions and 6 genes.
The model assigns no subsystems; reactions are grouped by the KEGG pathway of their KEGG reaction, so a group may be only a fragment of its pathway. Arrows are two-way because the pipeline did not curate directions.

- chorismate(2-) <=> isochorismate(2-) in the intracellular. chorismate hydroxymutase (EC 5.4.4.2, 5.4.99.6), encoded by AAur_3103 or MetaCyc_GI59_3102_MONOMER.
- H2O + isochorismate(2-) <=> 2,3-dihydroxy-2,3-dihydrobenzoate + pyruvate in the intracellular. Isochorismate pyruvate-hydrolase (EC 3.3.2.1), encoded by MetaCyc_GI59_4617_MONOMER or MetaCyc_GI59_4705_MONOMER or MetaCyc_GI59_3924_MONOMER.
- H(+) + NADH(2-) + 2,3-dihydroxybenzoate <=> 2,3-dihydroxy-2,3-dihydrobenzoate + NAD(+) in the intracellular. 2,3-dihydro-2,3-dihydroxybenzoate:NAD+ oxidoreductase (EC 1.3.1.28), encoded by MetaCyc_GI59_3925_MONOMER.

Subsystem: Biosynthesis of siderophore group nonribosomal peptides